One subsystem of 1290427.3 (emmamglass/Bacterial_Pathogens_GENRE_Database), a genome-scale metabolic model of Rickettsia prowazekii str. NMRC Madrid E: 5 reactions and 3 genes.
The model file names no subsystems; reactions are grouped by the subsystem or pathway that their identifiers have in BiGG, VMH, KEGG or MetaCyc, so a group may be only a fragment of its pathway.
The model names genes by KEGG entries, such as rpr:RP620. These are probably homologs, not this organism's own genes.

1. Long-chain-fatty-acid:[acyl-carrier-protein] ligase (AMP-forming), EC 6.2.1.20
   Higher fatty acid + ATP + ACP ⇌ PPi + AMP + H+ + Acyl-[acyl-carrier protein]  (cytosol)
   Genes: rpr:RP620

2. Acetyl-Coa C-Acyltransferase, Putative / 3-Ketoacyl-Coa Thiolase, Putative, EC 2.3.1.9
   2 Acetyl-CoA ⇌ CoA + Acetoacetyl-CoA  (cytosol)
   Genes: rpr:RP737

3. Long-Chain-3-Hydroxyacyl-Coa Dehydrogenase, EC 1.1.1.211, 1.1.1.35
   NAD + (S)-3-Hydroxybutyryl-CoA ⇌ NADH + H+ + Acetoacetyl-CoA  (cytosol)
   Genes: rpn:H374_5070

4. Probable Enoyl-Coa Hydratase/Isomerase, EC 4.2.1.-, 4.2.1.17, 4.2.1.55
   Crotonyl-CoA + H2O ⇌ (S)-3-Hydroxybutyryl-CoA  (cytosol)
   Genes: rpn:H374_5070

5. (S)-3-Hydroxybutanoyl-CoA 3-epimerase, EC 5.1.2.3
   (S)-3-Hydroxybutyryl-CoA ⇌ (R)-3-Hydroxybutanoyl-CoA  (cytosol)
   Genes: rpn:H374_5070

Genes: rpr:RP620, rpr:RP737, rpn:H374_5070

Subsystem: Fatty Acid Degradation